ecModel_batch (SysBioChalmers/EnzymeConstrained_humanModels): Fatty acid biosynthesis
Organism: Homo sapiens
70 reactions and 13 genes.

reaction | equation | compartment | EC | gene rule | PMID
arm_HMR_0709: (arm) | H2O + palmitoyl-CoA -> pmet_HMR_0709 | peroxisome | - | ACOT7 or ACOT2 or PPT1 or ACOT1 or PPT2 or EGFL8 | -
HMR_0709No1: (No1) | pmet_HMR_0709 [peroxisome] + 0.0075075 prot_O00154 [extracellular] -> CoA [peroxisome] + H+ [peroxisome] + palmitate [peroxisome] | several | - | ACOT7 | -
HMR_0709No2: (No2) | 0.0075075 prot_P49753 [extracellular] + pmet_HMR_0709 [peroxisome] -> CoA [peroxisome] + H+ [peroxisome] + palmitate [peroxisome] | several | - | ACOT2 | -
HMR_0709No3: (No3) | pmet_HMR_0709 [peroxisome] + 2.442e-05 prot_P50897 [extracellular] -> CoA [peroxisome] + H+ [peroxisome] + palmitate [peroxisome] | several | - | PPT1 | -
HMR_0709No4: (No4) | pmet_HMR_0709 [peroxisome] + 0.0075075 prot_Q86TX2 [extracellular] -> CoA [peroxisome] + H+ [peroxisome] + palmitate [peroxisome] | several | - | ACOT1 | -
HMR_0709No5: (No5) | pmet_HMR_0709 [peroxisome] + 1.6734e-05 prot_Q9UMR5 [extracellular] -> CoA [peroxisome] + H+ [peroxisome] + palmitate [peroxisome] | several | - | PPT2 | -
HMR_2172No1: (No1) | dodecanoyl-[ACP] [cytosol] + H2O [cytosol] + 6.6138e-11 prot_P49327 [extracellular] -> [ACP] [cytosol] + H+ [cytosol] + lauric acid [cytosol] | several | - | FASN | -
HMR_2150No1: (No1) | [ACP] [cytosol] + acetyl-CoA [cytosol] + 0.00010288 prot_P49327 [extracellular] -> acetyl-[ACP] [cytosol] + CoA [cytosol] | several | - | FASN | -
arm_HMR_2151: (arm) | [ACP] + malonyl-CoA -> pmet_HMR_2151 | cytosol | - | MCAT or FASN | -
HMR_2151No1: (No1) | pmet_HMR_2151 [cytosol] + 2.7778e-06 prot_Q8IVS2 [extracellular] -> CoA [cytosol] + malonyl-[ACP] [cytosol] | several | - | MCAT | -
r1313No1: 3-Oxoacyl-Acp Synthase, Mitochondrial Polyunsaturated Fatty Acid Biosynthesis (No1) | H+ [cytosol] + hexadecanoyl-[ACP] [cytosol] + malonyl-[ACP] [cytosol] + 5.0413e-07 prot_Q9NWU1 [extracellular] -> [ACP] [cytosol] + CO2 [cytosol] + 3-Oxostearoyl-ACP [cytosol] | several | - | OXSM | -
r1314No1: Fatty Acid Synthase Polyunsaturated Fatty Acid Biosynthesis (No1) | H+ [cytosol] + NADPH [cytosol] + 3-Oxostearoyl-ACP [cytosol] + 8.0585e-07 prot_P49327 [extracellular] -> NADP+ [cytosol] + 3-Hydroxystearoyl-ACP [cytosol] | several | - | FASN | -
r1315No1: Fatty Acid Synthase Polyunsaturated Fatty Acid Biosynthesis (No1) | 3-Hydroxystearoyl-ACP [cytosol] + 6.6138e-11 prot_P49327 [extracellular] -> H2O [cytosol] + (2E)-Octadecenoyl-ACP [cytosol] | several | - | FASN | -
r1316No1: Fatty Acid Synthase Polyunsaturated Fatty Acid Biosynthesis (No1) | H+ [cytosol] + NADPH [cytosol] + (2E)-Octadecenoyl-ACP [cytosol] + 8.0585e-07 prot_P49327 [extracellular] -> NADP+ [cytosol] + Stearoyl-ACP [cytosol] | several | - | FASN | -
HMR_2151No2: (No2) | 0.00010288 prot_P49327 [extracellular] + pmet_HMR_2151 [cytosol] -> CoA [cytosol] + malonyl-[ACP] [cytosol] | several | - | FASN | -
HMR_2177No1: (No1) | H2O [cytosol] + tetradecanoyl-[ACP] [cytosol] + 6.6138e-11 prot_P49327 [extracellular] -> [ACP] [cytosol] + H+ [cytosol] + myristic acid [cytosol] | several | - | FASN | -
HMR_2182No1: (No1) | H2O [cytosol] + hexadecanoyl-[ACP] [cytosol] + 6.6138e-11 prot_P49327 [extracellular] -> [ACP] [cytosol] + H+ [cytosol] + palmitate [cytosol] | several | - | FASN | -
HMR_2248No1: (No1) | H2O [cytosol] + tridecanoyl-[ACP] [cytosol] + 6.6138e-11 prot_P49327 [extracellular] -> [ACP] [cytosol] + H+ [cytosol] + tridecylic acid [cytosol] | several | - | FASN | -
HMR_2253No1: (No1) | H2O [cytosol] + pentadecanoyl-[ACP] [cytosol] + 6.6138e-11 prot_P49327 [extracellular] -> [ACP] [cytosol] + H+ [cytosol] + pentadecylic acid [cytosol] | several | - | FASN | -
HMR_2258No1: (No1) | H2O [cytosol] + heptadecanoyl-[ACP] [cytosol] + 6.6138e-11 prot_P49327 [extracellular] -> [ACP] [cytosol] + H+ [cytosol] + margaric acid [cytosol] | several | - | FASN | -
DESAT16_2No1: Palmitoyl Coenzyme A Desaturase (N-C16:0CoA -> N-C16:1CoA) (No1) | H+ [cytosol] + NADH [cytosol] + O2 [cytosol] + palmitoyl-CoA [cytosol] + 0.00079365 prot_O00767 [extracellular] -> 2 H2O [cytosol] + NAD+ [cytosol] + palmitoleoyl-CoA [cytosol] | several | - | SCD | -
RE3241CNo1: RE3241C (No1) | H+ [cytosol] + malonyl-CoA [cytosol] + palmitoleoyl-CoA [cytosol] + 0.00010288 prot_Q9H5J4 [extracellular] -> CO2 [cytosol] + CoA [cytosol] + 3-Oxo-Cis-9-Octadecenoyl Coenzyme A [cytosol] | several | - | ELOVL6 | -
DESAT18_3No1: Stearoyl Coenzyme A Desaturase (N-C18:0CoA -> N-C18:1CoA) (No1) | H+ [cytosol] + NADH [cytosol] + O2 [cytosol] + stearoyl-CoA [cytosol] + 0.00079365 prot_O00767 [extracellular] -> 2 H2O [cytosol] + NAD+ [cytosol] + oleoyl-CoA [cytosol] | several | - | SCD | -
DESAT18_4No1: Stearoyl Coenzyme A Desaturase (N-C18:0CoA -> N-C18:1CoA) (No1) | H+ [cytosol] + NADH [cytosol] + O2 [cytosol] + stearoyl-CoA [cytosol] + 0.00079365 prot_O00767 [extracellular] -> 2 H2O [cytosol] + NAD+ [cytosol] + 11-Octadecenoyl Coenzyme A [cytosol] | several | - | SCD | -
DESAT18_5No1: Stearoyl Coenzyme A Desaturase (N-C18:0CoA -> N-C18:1CoA) (No1) | H+ [cytosol] + NADH [cytosol] + O2 [cytosol] + stearoyl-CoA [cytosol] + 0.00079365 prot_O00767 [extracellular] -> (2E)-octadecenoyl-CoA [cytosol] + 2 H2O [cytosol] + NAD+ [cytosol] | several | - | SCD | -
DESAT18_9No1: Fatty Acyl Coenzyme A Desaturase (N-C18:2CoA -> N-C18:3CoA) (No1) | H+ [cytosol] + linoleoyl-CoA [cytosol] + NADH [cytosol] + O2 [cytosol] + 0.00079365 prot_O60427 [extracellular] -> gamma-linolenoyl-CoA [cytosol] + 2 H2O [cytosol] + NAD+ [cytosol] | several | - | FADS1 | -
FAEL183No1: Fatty-Acyl Coenzyme A Elongation (N-C18:3CoA) (No1) | gamma-linolenoyl-CoA [cytosol] + 5 H+ [cytosol] + malonyl-CoA [cytosol] + 4 NADPH [cytosol] + O2 [cytosol] + 0.00010288 prot_Q9H5J4 [extracellular] -> CO2 [cytosol] + CoA [cytosol] + dihomo-gamma-linolenoyl-CoA [cytosol] + 3 H2O [cytosol] + 4 NADP+ [cytosol] | several | - | ELOVL6 | -
DESAT20_1No1: Fatty Acyl Coenzyme A Desaturase (N-C20:3CoA -> N-C20:4CoA) (No1) | dihomo-gamma-linolenoyl-CoA [cytosol] + H+ [cytosol] + NADH [cytosol] + O2 [cytosol] + 0.00079365 prot_O60427 [extracellular] -> arachidonyl-CoA [cytosol] + 2 H2O [cytosol] + NAD+ [cytosol] | several | - | FADS1 | -
FAEL204No1: Fatty-Acyl Coenzyme A Elongation (N-C20:4CoA) (No1) | arachidonyl-CoA [cytosol] + 5 H+ [cytosol] + malonyl-CoA [cytosol] + 4 NADPH [cytosol] + O2 [cytosol] + 0.00010288 prot_Q9H5J4 [extracellular] -> (7Z,10Z,13Z,16Z)-docosatetraenoyl-CoA [cytosol] + CO2 [cytosol] + CoA [cytosol] + 3 H2O [cytosol] + 4 NADP+ [cytosol] | several | - | ELOVL6 | -
FAEL184No1: Fatty-Acyl Coenzyme A Elongation (N-C20:4CoA) (No1) | (6Z,9Z,12Z,15Z)-octadecatetraenoyl-CoA [cytosol] + 5 H+ [cytosol] + malonyl-CoA [cytosol] + 4 NADPH [cytosol] + O2 [cytosol] + 0.00010288 prot_Q9H5J4 [extracellular] -> (8Z,11Z,14Z,17Z)-eicosatetraenoyl-CoA [cytosol] + CO2 [cytosol] + CoA [cytosol] + 3 H2O [cytosol] + 4 NADP+ [cytosol] | several | - | ELOVL6 | -
DESAT20_2No1: Fatty Acyl Coenzyme A Desaturase (N-C20:4CoA -> N-C20:5CoA) (No1) | (8Z,11Z,14Z,17Z)-eicosatetraenoyl-CoA [cytosol] + H+ [cytosol] + NADH [cytosol] + O2 [cytosol] + 0.00079365 prot_O60427 [extracellular] -> (5Z,8Z,11Z,14Z,17Z)-eicosapentaenoyl-CoA [cytosol] + 2 H2O [cytosol] + NAD+ [cytosol] | several | - | FADS1 | -
FAEL205No1: Fatty-Acyl Coenzyme A Elongation (N-C20:5CoA) (No1) | (5Z,8Z,11Z,14Z,17Z)-eicosapentaenoyl-CoA [cytosol] + 5 H+ [cytosol] + malonyl-CoA [cytosol] + 4 NADPH [cytosol] + O2 [cytosol] + 0.00010288 prot_Q9H5J4 [extracellular] -> (7Z,10Z,13Z,16Z,19Z)-docosapentaenoyl-CoA [cytosol] + CO2 [cytosol] + CoA [cytosol] + 3 H2O [cytosol] + 4 NADP+ [cytosol] | several | - | ELOVL6 | -
FAS80COA_LNo1: Fatty Acyl Coenzyme A Synthase (N-C8:0CoA), Lumped Reaction (No1) | acetyl-CoA [cytosol] + 9 H+ [cytosol] + 3 malonyl-CoA [cytosol] + 6 NADPH [cytosol] + 0.00010288 prot_P49327 [extracellular] -> 3 CO2 [cytosol] + 3 CoA [cytosol] + 3 H2O [cytosol] + 6 NADP+ [cytosol] + octanoyl-CoA [cytosol] | several | - | FASN | -
r0701No1: (3R)-3-Hydroxytetradecanoyl-[Acyl-Carrier-Protein]:NADP+ Oxidoreductase Fatty Acid Biosynthesis (No1) | HMA [cytosol] + NADP+ [cytosol] + 6.6138e-11 prot_P49327 [extracellular] -> 3-oxotetradecanoyl-[ACP] [cytosol] + H+ [cytosol] + NADPH [cytosol] | several | - | FASN | -
arm_RE3241R: RE3241R (arm) | H+ + malonyl-CoA + palmitoleoyl-CoA -> pmet_RE3241R | endoplasmic reticulum | - | ELOVL1 or ELOVL6 | -
RE3241RNo1: RE3241R (No1) | 0.00010288 prot_Q9BW60 [extracellular] + pmet_RE3241R [endoplasmic reticulum] -> CO2 [endoplasmic reticulum] + CoA [endoplasmic reticulum] + 3-Oxo-Cis-9-Octadecenoyl Coenzyme A [endoplasmic reticulum] | several | - | ELOVL1 | -
RE3242RNo1: RE3242R (No1) | H+ [endoplasmic reticulum] + NADPH [endoplasmic reticulum] + 3-Oxo-Cis-9-Octadecenoyl Coenzyme A [endoplasmic reticulum] + 3.8052e-06 prot_Q9BW60 [extracellular] -> NADP+ [endoplasmic reticulum] + 3(S)-Hydroxy-Cis-9-Octadecenoyl Coenzyme A [endoplasmic reticulum] | several | - | ELOVL1 | -
RE3243RNo1: RE3243R (No1) | 3(S)-Hydroxy-Cis-9-Octadecenoyl Coenzyme A [endoplasmic reticulum] + 1.4172e-07 prot_Q9BW60 [extracellular] -> H2O [endoplasmic reticulum] + Trans,Cis-2,9-Octadecadienoyl Coenzyme A [endoplasmic reticulum] | several | - | ELOVL1 | -
RE3244RNo1: RE3244R (No1) | H+ [endoplasmic reticulum] + NADPH [endoplasmic reticulum] + Trans,Cis-2,9-Octadecadienoyl Coenzyme A [endoplasmic reticulum] + 3.8052e-06 prot_Q9BW60 [extracellular] -> NADP+ [endoplasmic reticulum] + oleoyl-CoA [endoplasmic reticulum] | several | - | ELOVL1 | -
arm_RE3224R: RE3224R (arm) | H+ + malonyl-CoA + oleoyl-CoA -> pmet_RE3224R | endoplasmic reticulum | - | ELOVL1 or ELOVL6 | -
RE3224RNo1: RE3224R (No1) | 0.00010288 prot_Q9BW60 [extracellular] + pmet_RE3224R [endoplasmic reticulum] -> CO2 [endoplasmic reticulum] + CoA [endoplasmic reticulum] + 3-oxo-11-cis-eicosenoyl-CoA [endoplasmic reticulum] | several | - | ELOVL1 | -
RE3227RNo1: RE3227R (No1) | H+ [endoplasmic reticulum] + NADPH [endoplasmic reticulum] + 3-oxo-11-cis-eicosenoyl-CoA [endoplasmic reticulum] + 3.8052e-06 prot_Q9BW60 [extracellular] -> NADP+ [endoplasmic reticulum] + 3(S)-hydroxy-11-cis-eicosenoyl-CoA [endoplasmic reticulum] | several | - | ELOVL1 | -
RE3228RNo1: RE3228R (No1) | 3(S)-hydroxy-11-cis-eicosenoyl-CoA [endoplasmic reticulum] + 1.4172e-07 prot_Q9BW60 [extracellular] -> H2O [endoplasmic reticulum] + trans,cis-2,11-eicosadienoyl-CoA [endoplasmic reticulum] | several | - | ELOVL1 | -
RE3229RNo1: RE3229R (No1) | H+ [endoplasmic reticulum] + NADPH [endoplasmic reticulum] + trans,cis-2,11-eicosadienoyl-CoA [endoplasmic reticulum] + 3.8052e-06 prot_Q9BW60 [extracellular] -> (11Z)-eicosenoyl-CoA [endoplasmic reticulum] + NADP+ [endoplasmic reticulum] | several | - | ELOVL1 | -
arm_RE3225R: RE3225R (arm) | (11Z)-eicosenoyl-CoA + H+ + malonyl-CoA -> pmet_RE3225R | endoplasmic reticulum | - | ELOVL1 or ELOVL6 | -
RE3225RNo1: RE3225R (No1) | 0.00010288 prot_Q9BW60 [extracellular] + pmet_RE3225R [endoplasmic reticulum] -> CO2 [endoplasmic reticulum] + CoA [endoplasmic reticulum] + 3-oxo-13cis-docosenoyl-CoA [endoplasmic reticulum] | several | - | ELOVL1 | -
RE3230RNo1: RE3230R (No1) | H+ [endoplasmic reticulum] + NADPH [endoplasmic reticulum] + 3-oxo-13cis-docosenoyl-CoA [endoplasmic reticulum] + 3.8052e-06 prot_Q9BW60 [extracellular] -> NADP+ [endoplasmic reticulum] + 3(S)-hydroxy-13-cis-docosenoyl-CoA [endoplasmic reticulum] | several | - | ELOVL1 | -
RE3231RNo1: RE3231R (No1) | 3(S)-hydroxy-13-cis-docosenoyl-CoA [endoplasmic reticulum] + 1.4172e-07 prot_Q9BW60 [extracellular] -> H2O [endoplasmic reticulum] + trans,cis-2,13-docosadienoyl-CoA [endoplasmic reticulum] | several | - | ELOVL1 | -
RE3232RNo1: RE3232R (No1) | H+ [endoplasmic reticulum] + NADPH [endoplasmic reticulum] + trans,cis-2,13-docosadienoyl-CoA [endoplasmic reticulum] + 3.8052e-06 prot_Q9BW60 [extracellular] -> (13Z)-docosenoyl-CoA [endoplasmic reticulum] + NADP+ [endoplasmic reticulum] | several | - | ELOVL1 | -
arm_RE3226R: RE3226R (arm) | (13Z)-docosenoyl-CoA + H+ + malonyl-CoA -> pmet_RE3226R | endoplasmic reticulum | - | ELOVL1 or ELOVL6 | -
RE3226RNo1: RE3226R (No1) | 0.00010288 prot_Q9BW60 [extracellular] + pmet_RE3226R [endoplasmic reticulum] -> CO2 [endoplasmic reticulum] + CoA [endoplasmic reticulum] + 3-oxo-cis-15-tetracosaenoyl-CoA [endoplasmic reticulum] | several | - | ELOVL1 | -
RE3234RNo1: RE3234R (No1) | H+ [endoplasmic reticulum] + NADPH [endoplasmic reticulum] + 3-oxo-cis-15-tetracosaenoyl-CoA [endoplasmic reticulum] + 3.8052e-06 prot_Q9BW60 [extracellular] -> NADP+ [endoplasmic reticulum] + 3(S)-hydroxy-cis-15-tetracosaenoyl-CoA [endoplasmic reticulum] | several | - | ELOVL1 | -
RE3235RNo1: RE3235R (No1) | 3(S)-hydroxy-cis-15-tetracosaenoyl-CoA [endoplasmic reticulum] + 1.4172e-07 prot_Q9BW60 [extracellular] -> H2O [endoplasmic reticulum] + trans,cis-2,15-tetracosadienoyl-CoA [endoplasmic reticulum] | several | - | ELOVL1 | -
RE3236RNo1: RE3236R (No1) | H+ [endoplasmic reticulum] + NADPH [endoplasmic reticulum] + trans,cis-2,15-tetracosadienoyl-CoA [endoplasmic reticulum] + 3.8052e-06 prot_Q9BW60 [extracellular] -> (15Z)-tetracosenoyl-CoA [endoplasmic reticulum] + NADP+ [endoplasmic reticulum] | several | - | ELOVL1 | -
RE3236R_REVNo1: RE3236R (reversible) (No1) | (15Z)-tetracosenoyl-CoA [endoplasmic reticulum] + NADP+ [endoplasmic reticulum] + 1.4172e-07 prot_Q9BW60 [extracellular] -> H+ [endoplasmic reticulum] + NADPH [endoplasmic reticulum] + trans,cis-2,15-tetracosadienoyl-CoA [endoplasmic reticulum] | several | - | ELOVL1 | -
RE3235R_REVNo1: RE3235R (reversible) (No1) | H2O [endoplasmic reticulum] + trans,cis-2,15-tetracosadienoyl-CoA [endoplasmic reticulum] + 1.4172e-07 prot_Q9BW60 [extracellular] -> 3(S)-hydroxy-cis-15-tetracosaenoyl-CoA [endoplasmic reticulum] | several | - | ELOVL1 | -
RE3234R_REVNo1: RE3234R (reversible) (No1) | NADP+ [endoplasmic reticulum] + 3(S)-hydroxy-cis-15-tetracosaenoyl-CoA [endoplasmic reticulum] + 1.4172e-07 prot_Q9BW60 [extracellular] -> H+ [endoplasmic reticulum] + NADPH [endoplasmic reticulum] + 3-oxo-cis-15-tetracosaenoyl-CoA [endoplasmic reticulum] | several | - | ELOVL1 | -
RE3226RNo2: RE3226R (No2) | 0.00010288 prot_Q9H5J4 [extracellular] + pmet_RE3226R [endoplasmic reticulum] -> CO2 [endoplasmic reticulum] + CoA [endoplasmic reticulum] + 3-oxo-cis-15-tetracosaenoyl-CoA [endoplasmic reticulum] | several | - | ELOVL6 | -
RE3232R_REVNo1: RE3232R (reversible) (No1) | (13Z)-docosenoyl-CoA [endoplasmic reticulum] + NADP+ [endoplasmic reticulum] + 1.4172e-07 prot_Q9BW60 [extracellular] -> H+ [endoplasmic reticulum] + NADPH [endoplasmic reticulum] + trans,cis-2,13-docosadienoyl-CoA [endoplasmic reticulum] | several | - | ELOVL1 | -
RE3231R_REVNo1: RE3231R (reversible) (No1) | H2O [endoplasmic reticulum] + trans,cis-2,13-docosadienoyl-CoA [endoplasmic reticulum] + 1.4172e-07 prot_Q9BW60 [extracellular] -> 3(S)-hydroxy-13-cis-docosenoyl-CoA [endoplasmic reticulum] | several | - | ELOVL1 | -
RE3230R_REVNo1: RE3230R (reversible) (No1) | NADP+ [endoplasmic reticulum] + 3(S)-hydroxy-13-cis-docosenoyl-CoA [endoplasmic reticulum] + 1.4172e-07 prot_Q9BW60 [extracellular] -> H+ [endoplasmic reticulum] + NADPH [endoplasmic reticulum] + 3-oxo-13cis-docosenoyl-CoA [endoplasmic reticulum] | several | - | ELOVL1 | -
RE3225RNo2: RE3225R (No2) | 0.00010288 prot_Q9H5J4 [extracellular] + pmet_RE3225R [endoplasmic reticulum] -> CO2 [endoplasmic reticulum] + CoA [endoplasmic reticulum] + 3-oxo-13cis-docosenoyl-CoA [endoplasmic reticulum] | several | - | ELOVL6 | -
RE3229R_REVNo1: RE3229R (reversible) (No1) | (11Z)-eicosenoyl-CoA [endoplasmic reticulum] + NADP+ [endoplasmic reticulum] + 1.4172e-07 prot_Q9BW60 [extracellular] -> H+ [endoplasmic reticulum] + NADPH [endoplasmic reticulum] + trans,cis-2,11-eicosadienoyl-CoA [endoplasmic reticulum] | several | - | ELOVL1 | -
RE3228R_REVNo1: RE3228R (reversible) (No1) | H2O [endoplasmic reticulum] + trans,cis-2,11-eicosadienoyl-CoA [endoplasmic reticulum] + 1.4172e-07 prot_Q9BW60 [extracellular] -> 3(S)-hydroxy-11-cis-eicosenoyl-CoA [endoplasmic reticulum] | several | - | ELOVL1 | -
RE3227R_REVNo1: RE3227R (reversible) (No1) | NADP+ [endoplasmic reticulum] + 3(S)-hydroxy-11-cis-eicosenoyl-CoA [endoplasmic reticulum] + 1.4172e-07 prot_Q9BW60 [extracellular] -> H+ [endoplasmic reticulum] + NADPH [endoplasmic reticulum] + 3-oxo-11-cis-eicosenoyl-CoA [endoplasmic reticulum] | several | - | ELOVL1 | -
RE3224RNo2: RE3224R (No2) | 0.00010288 prot_Q9H5J4 [extracellular] + pmet_RE3224R [endoplasmic reticulum] -> CO2 [endoplasmic reticulum] + CoA [endoplasmic reticulum] + 3-oxo-11-cis-eicosenoyl-CoA [endoplasmic reticulum] | several | - | ELOVL6 | -
RE3244R_REVNo1: RE3244R (reversible) (No1) | NADP+ [endoplasmic reticulum] + oleoyl-CoA [endoplasmic reticulum] + 0.0037037 prot_Q9BW60 [extracellular] -> H+ [endoplasmic reticulum] + NADPH [endoplasmic reticulum] + Trans,Cis-2,9-Octadecadienoyl Coenzyme A [endoplasmic reticulum] | several | - | ELOVL1 | -
RE3243R_REVNo1: RE3243R (reversible) (No1) | H2O [endoplasmic reticulum] + Trans,Cis-2,9-Octadecadienoyl Coenzyme A [endoplasmic reticulum] + 1.4172e-07 prot_Q9BW60 [extracellular] -> 3(S)-Hydroxy-Cis-9-Octadecenoyl Coenzyme A [endoplasmic reticulum] | several | - | ELOVL1 | -
RE3242R_REVNo1: RE3242R (reversible) (No1) | NADP+ [endoplasmic reticulum] + 3(S)-Hydroxy-Cis-9-Octadecenoyl Coenzyme A [endoplasmic reticulum] + 1.4172e-07 prot_Q9BW60 [extracellular] -> H+ [endoplasmic reticulum] + NADPH [endoplasmic reticulum] + 3-Oxo-Cis-9-Octadecenoyl Coenzyme A [endoplasmic reticulum] | several | - | ELOVL1 | -
RE3241RNo2: RE3241R (No2) | 0.00010288 prot_Q9H5J4 [extracellular] + pmet_RE3241R [endoplasmic reticulum] -> CO2 [endoplasmic reticulum] + CoA [endoplasmic reticulum] + 3-Oxo-Cis-9-Octadecenoyl Coenzyme A [endoplasmic reticulum] | several | - | ELOVL6 | -